One subsystem of AGORA2 Staphylococcus epidermidis VCU118, a genome-scale metabolic model of Staphylococcus epidermidis VCU118, version 2.01: 18 reactions and 4 genes.

reaction | equation | compartment | EC | gene rule | PMID
Hydrolysis of L-alanyl-L-aspartate | L-alanyl-L-aspartate + H2O <=> L-alanine + L-aspartate | cytosol | 3.4.11.23 | (SEVCU118_RS02530 or WP_002487325.1) or SEVCU118_RS00645 or SEVCU118_RS05725 | -
Hydrolysis of L-alanyl-L-glutamine | L-alanyl-L-glutamine + H2O <=> L-alanine + L-glutamine | cytosol | 3.4.11.23 | (SEVCU118_RS02530 or WP_002487325.1) or SEVCU118_RS00645 or SEVCU118_RS05725 | -
Hydrolysis of L-alanyl-L-glutamate | L-alanyl-L-glutamate + H2O <=> L-alanine + L-glutamate | cytosol | 3.4.11.23 | (WP_002487325.1 or SEVCU118_RS02530) or SEVCU118_RS00645 or SEVCU118_RS05725 | -
Hydrolysis of L-alanylglycine | L-alanylglycine + H2O <=> L-alanine + Glycine | cytosol | 3.4.11.23 | (SEVCU118_RS02530 or WP_002487325.1) or SEVCU118_RS00645 or SEVCU118_RS05725 | -
Hydrolysis of L-alanyl-L-histidine | L-alanyl-L-histidine + H2O <=> L-alanine + L-histidine | cytosol | 3.4.11.23 | (WP_002487325.1 or SEVCU118_RS02530) or SEVCU118_RS00645 or SEVCU118_RS05725 | -
Hydrolysis of L-alanyl-L-leucine | L-alanyl-L-leucine + H2O <=> L-alanine + L-leucine | cytosol | 3.4.11.23 | (SEVCU118_RS02530 or WP_002487325.1) or SEVCU118_RS00645 or SEVCU118_RS05725 | -
Hydrolysis of L-alanyl-L-threonine | L-alanyl-L-threonine + H2O <=> L-alanine + L-threonine | cytosol | 3.4.11.23 | (SEVCU118_RS02530 or WP_002487325.1) or SEVCU118_RS00645 or SEVCU118_RS05725 | -
Hydrolysis of L-methionyl-L-alanine | H2O + L-methionyl-L-alanine <=> L-alanine + L-methionine | cytosol | 3.4.11.23 | (WP_002487325.1 or SEVCU118_RS02530) or SEVCU118_RS00645 or SEVCU118_RS05725 | -
Hydrolysis of Glycyl-L-methionine | Glycyl-L-methionine + H2O <=> Glycine + L-methionine | cytosol | 3.4.11.23 | (WP_002487325.1 or SEVCU118_RS02530) or SEVCU118_RS00645 or SEVCU118_RS05725 | -
Hydrolysis of Glycyl-L-asparagine | Glycyl-L-asparagine + H2O <=> L-asparagine + Glycine | cytosol | 3.4.11.23 | (WP_002487325.1 or SEVCU118_RS02530) or SEVCU118_RS00645 or SEVCU118_RS05725 | -
Hydrolysis of Glycyl-L-aspartate | Glycyl-L-aspartate + H2O <=> L-aspartate + Glycine | cytosol | 3.4.11.23 | (SEVCU118_RS02530 or WP_002487325.1) or SEVCU118_RS00645 or SEVCU118_RS05725 | -
Hydrolysis of Glycyl-L-glutamine | Glycyl-L-glutamine + H2O <=> L-glutamine + Glycine | cytosol | 3.4.11.23 | (SEVCU118_RS02530 or WP_002487325.1) or SEVCU118_RS00645 or SEVCU118_RS05725 | -
Hydrolysis of Glycyl-L-glutamate | Glycyl-L-glutamate + H2O <=> L-glutamate + Glycine | cytosol | 3.4.11.23 | (WP_002487325.1 or SEVCU118_RS02530) or SEVCU118_RS00645 or SEVCU118_RS05725 | -
Hydrolysis of Glycylleucine | Glycylleucine + H2O <=> Glycine + L-leucine | cytosol | 3.4.11.2 | (SEVCU118_RS02530 or WP_002487325.1) or SEVCU118_RS00645 or SEVCU118_RS05725 | -
Hydrolysis of Glycylphenylalanine | Glycylphenylalanine + H2O <=> Glycine + L-phenylalanine | cytosol | 3.4.11.2 | (SEVCU118_RS02530 or WP_002487325.1) or SEVCU118_RS00645 or SEVCU118_RS05725 | -
Hydrolysis of Prolylglycine | Glycylproline + H2O <=> Glycine + L-proline | cytosol | 3.4.13.18 | (SEVCU118_RS02530 or WP_002487325.1) or SEVCU118_RS00645 or SEVCU118_RS05725 | -
Hydrolysis of Glycyl-L-tyrosine | Glycyl-L-tyrosine + H2O <=> Glycine + L-tyrosine | cytosol | 3.4.11.23 | (SEVCU118_RS02530 or WP_002487325.1) or SEVCU118_RS00645 or SEVCU118_RS05725 | -
Gly-Cys aminopeptidase | Gly-Cys + H2O => L-cysteine + Glycine | cytosol | - | (SEVCU118_RS02530 or WP_002487325.1) or SEVCU118_RS00645 or SEVCU118_RS05725 | -

Genes: SEVCU118_RS02530, WP_002487325.1, SEVCU118_RS00645, SEVCU118_RS05725

Subsystem: Peptide metabolism